AGORA2 Streptococcus agalactiae str Gottschalk 998A: Reactions with no subsystem
Organism: Streptococcus agalactiae str Gottschalk 998A
13 reactions and 18 genes.

reaction | equation | compartment | EC | gene rule | PMID
ATP synthase (four protons for one ATP) | ADP [cytosol] + 4 H+ [extracellular space] + phosphate [cytosol] → ATP [cytosol] + H2O [cytosol] + 3 H+ [cytosol] | several | 3.6.3.14 | SAG0215_RS115485 and unknown gene and SAG0215_RS115480 and SAG0215_RS115475 and (SAG0215_RS115495 or WP_000068054.1) and unknown genes and SAG0215_RS115490 | -
cytochrome oxidase bd (ubiquinol-8: 2 protons) | 2 H+ [cytosol] + 0.5 O2 [cytosol] + Ubiquinol-8 [cytosol] → H2O [cytosol] + 2 H+ [extracellular space] + Ubiquinone-8 [cytosol] | several | 1.10.3.14 | 1105241.3.1713.peg or 1105241.3.1714.peg | -
flavin reductase (NAD) | H+ + NADH + Riboflavin → NAD+ + Reduced riboflavin | cytosol | 1.5.1.36, 1.5.1.41 | SAG0215_RS114095 | -
ferredoxin oxidoreductase | Reduced ferredoxin + NADP+ ⇌ Oxidized ferredoxin + H+ + NADPH | cytosol | 1.18.1.2 | WP_001044158.1 | -
hydrogenase (ubiquinone-8: 2 protons) | Hydrogen [cytosol] + 2 H+ [cytosol] + Ubiquinone-8 [cytosol] → 2 H+ [extracellular space] + Ubiquinol-8 [cytosol] | several | 1.12.99.6 | (SAG0215_RS113180 or WP_000151500.1) and unknown genes | -
NADH dehydrogenase (ubiquinone-8 ) | H+ + NADH + Ubiquinone-8 → NAD+ + Ubiquinol-8 | cytosol | 1.6.5.3 | QOR44_RS02615 [WP_000367664.1] or SAG0215_RS113185 or SAG0215_RS115045 or WP_050553766.1 | -
NADH dehydrogenase (ubiquinone-8 & 3.5 protons) | 4.5 H+ [cytosol] + NADH [cytosol] + Ubiquinone-8 [cytosol] → 3.5 H+ [extracellular space] + NAD+ [cytosol] + Ubiquinol-8 [cytosol] | several | 1.6.5.3 | WP_000137253.1 or nox [WP_000036813.1] | -
NADH dehydrogenase (demethylmenaquinone-8 & 2.8 protons) | 2-Demethylmenaquinone 8 [cytosol] + 3.8 H+ [cytosol] + NADH [cytosol] → 2-Demethylmenaquinol 8 [cytosol] + 2.8 H+ [extracellular space] + NAD+ [cytosol] | several | 1.6.5.3 | nox [WP_000036813.1] or WP_000137253.1 | -
NADH dehydrogenase (demethylmenaquinone-8 & 0 protons) | 2-Demethylmenaquinone 8 + H+ + NADH → 2-Demethylmenaquinol 8 + NAD+ | cytosol | 1.6.5.3 | QOR44_RS02615 [WP_000367664.1] or SAG0215_RS113185 or WP_050553766.1 or SAG0215_RS115045 | -
cytochrome oxidase bd (menaquinol-8: 2 protons) | 2 H+ [cytosol] + Menaquinol 8 [cytosol] + 0.5 O2 [cytosol] → H2O [cytosol] + 2 H+ [extracellular space] + Menaquinone 8 [cytosol] | several | 1.10.3.12 | 1105241.3.1713.peg or 1105241.3.1714.peg | -
NADH dehydrogenase (menaquinone-8 & 0 protons) | H+ + Menaquinone 8 + NADH → Menaquinol 8 + NAD+ | cytosol | 1.6.5.3 | QOR44_RS02615 [WP_000367664.1] or SAG0215_RS113185 or WP_050553766.1 or SAG0215_RS115045 | -
NADH dehydrogenase (menaquinone-8 & 2 protons) | 3 H+ [cytosol] + Menaquinone 8 [cytosol] + NADH [cytosol] → 2 H+ [extracellular space] + Menaquinol 8 [cytosol] + NAD+ [cytosol] | several | 1.6.5.3 | nox [WP_000036813.1] or WP_000137253.1 | -
bio1 | 0.0079397 10-Formyltetrahydrofolate + 0.0079397 2-Demethylmenaquinone 8 + 0.0079397 5-Methyltetrahydrofolate + 0.0079397 acyl carrier protein + 0.0018061 Peptidoglycan polymer (n subunits) + 0.0079397 Adenosylcobalamin + 0.0018061 Anteisoheptadecanoyllipoteichoic acid (n=24), linked, unsubstituted + 0.0018061 Anteisoheptadecanoyllipoteichoic acid (n=24), linked, N-acetyl-D-glucosamine + 0.0018061 Anteisoheptadecanoyllipoteichoic acid (n=24), linked, D-alanine substituted + 0.0018061 Anteisoheptadecanoyllipoteichoic acid (n=24), linked, glucose substituted + 0.26756 L-alanine + 0.0079397 S-Adenosyl-L-methionine + 0.1934 L-arginine + 0.14833 L-asparagine + 0.14833 L-aspartate + 41.2914 ATP + 0.0079397 calcium(2+) + 0.0079397 Chloride + 0.0085871 cardiolipin (tetraoctadecanoyl, n-C18:0) + 0.0085871 cardiolipin (14-methyl-hexadecanoyl, anteiso-C17) + 0.0085871 cardiolipin (15-methyl-hexadecanoyl, iso-C17) + 0.0079397 CoA + 0.0079397 Co2+ + 0.026124 CTP + 0.0079397 Cu2+ + 0.056954 L-cysteine + 0.017417 dATP + 0.0094609 dCTP + 0.0094609 dGTP + DNA replication + 0.017417 dTTP + 0.0079397 FAD + 0.0079397 Fe2+ + 0.0079397 Fe3+ + 0.261 L-glutamine + 0.261 L-glutamate + 0.40933 Glycine + 0.0018061 glycerol teichoic acid (n=45), linked, unsubstituted + 0.0018061 glycerol teichoic acid (n=45), linked, D-ala substituted + 0.0018061 glycerol teichoic acid (n=45), linked, glucose substituted + 0.0079397 Reduced glutathione + 0.042403 GTP + 41.257 H+ + 0.081948 L-histidine + 0.0018061 Isoheptadecanoyllipoteichoic acid (n=24), linked, unsubstituted + 0.0018061 Isoheptadecanoyllipoteichoic acid (n=24), linked, N-acetyl-D-glucosamine + 0.0018061 Isoheptadecanoyllipoteichoic acid (n=24), linked, D-alanine substituted + 0.0018061 Isoheptadecanoyllipoteichoic acid (n=24), linked, glucose substituted + 0.27043 L-isoleucine + 0.0079397 potassium + 0.34746 L-leucine + 0.3237 L-lysine + 0.1135 L-methionine + 0.0079397 magnesium + 0.0079397 Mn2+ + 0.0079397 Menaquinone 8 + 0.0079397 NAD+ + 0.0079397 NADP+ + 0.0085871 phosphatidylethanolamine (dioctadecanoyl, n-C18:0) + 0.0085871 Phosphatidylethanolamine (14-methyl-hexadecanoyl, anteiso-C17) + 0.0085871 Phosphatidylethanolamine (15-methyl-hexadecanoyl, iso-C17) + 0.0085871 Phosphatidylglycerol (dioctadecanoyl, n-C18:0) + 0.0085871 Phosphatidylglycerol (14-methyl-hexadecanoyl, anteiso-C17) + 0.0085871 Phosphatidylglycerol (15-methyl-hexadecanoyl, iso-C17) + 0.17619 L-phenylalanine + 0.0079397 Protoheme + 0.16103 L-proline + Protein biosynthesis + 0.0079397 Putrescine + 0.0079397 Pyridoxal 5-phosphate + 0.0079397 Ubiquinone-8 + 0.0079397 Riboflavin + RNA transcription + 0.21675 L-serine + 0.0079397 Siroheme + 0.0079397 sulfate + 0.0079397 Spermidine + 0.0018061 Stearoyllipoteichoic acid (n=24), linked, unsubstituted + 0.0018061 Stearoyllipoteichoic acid (n=24), linked, N-acetyl-D-glucosamine + 0.0018061 Stearoyllipoteichoic acid (n=24), linked, D-alanine substituted + 0.0018061 Stearoyllipoteichoic acid (n=24), linked, glucose substituted + 0.0018061 minor teichoic acid (acetylgalactosamine glucose phosphate, n=30) + 0.0079397 5,6,7,8-Tetrahydrofolate + 0.0079397 Thiamine diphosphate + 0.18684 L-threonine + 0.054496 L-tryptophan + 0.11104 L-tyrosine + 0.0018061 Undecaprenyl diphosphate + 0.028225 UTP + 0.30772 L-valine + 0.0079397 Zinc → 0.0072242 Peptidoglycan polymer (n-1 subunits) + 41.257 ADP + 0.0079397 apoprotein + Produced biomass + 0.0079397 Cobinamide + 0.0079397 5,6-Dimethylbenzimidazole + 45.354 H2O + 41.2491 phosphate + 0.1849 Diphosphate | cytosol | - | - | -